AGORA2 Ruminococcaceae nov ERR1204059: Vitamin B2 metabolism
Organism: Ruminococcaceae nov ERR1204059
4 reactions and 3 genes.

1. GTP diphosphokinase, EC 2.7.6.5
   ATP + GTP -> AMP + Guanosine 3-diphosphate 5-triphosphate + proton  (cytosol)
   Genes: ERR1204059.contigs.RAST.CDS.2230
   MetaNetX MNXR69192

2. 5-Nucleotidase (dTMP), EC 3.1.3.35, 3.1.3.5, 3.1.3.89
   Water + NMN -> hydrogenphosphate + N-Ribosylnicotinamide  (cytosol)
   Genes: ERR1204059.contigs.RAST.CDS.2609
   MetaNetX MNXR15016

3. Riboflavin Kinase, EC 2.7.1.26
   ATP + Riboflavin -> ADP + FMN + proton  (cytosol)
   Genes: ERR1204059.contigs.RAST.CDS.717 and ERR1204059.contigs.RAST.CDS.717
   KEGG R00549; MetaNetX MNXR103429

4. FMN Adenylyltransferase, EC 2.7.7.2
   ATP + FMN + proton -> Flavin adenine dinucleotide oxidized + Diphosphate  (cytosol)
   Genes: ERR1204059.contigs.RAST.CDS.717 and ERR1204059.contigs.RAST.CDS.717
   Rhea 17240; KEGG R00161; MetaNetX MNXR95501

Genes: ERR1204059.contigs.RAST.CDS.717, ERR1204059.contigs.RAST.CDS.2230, ERR1204059.contigs.RAST.CDS.2609